# Acarbose and validamycin biosynthesis - Acinetobacter sp. TGL-Y2
KEGG pathway acv00525
Organism: Acinetobacter sp. TGL-Y2 (Prokaryotes > Bacteria > other Gammaproteobacteria > Acinetobacter)
Genes are placed on KEGG's reference pathway by orthology. The organism may not use every step.
Class: Metabolism > Biosynthesis of other secondary metabolites

## Reactions
- D-Glucose 1-phosphate => dTDP-glucose. dTTP + D-Glucose 1-phosphate <=> Diphosphate + dTDP-glucose (R02328, EC 2.7.7.24). Catalysed by glucose-1-phosphate thymidylyltransferase: AMD27_00375.
- dTDP-glucose => dTDP-4-oxo-6-deoxy-D-glucose. dTDP-glucose <=> dTDP-4-oxo-6-deoxy-D-glucose + H2O (R06513, EC 4.2.1.46). Catalysed by dTDP-glucose 4,6-dehydratase: AMD27_00365.
